Cell wall biosynthesis in Streptococcus salivarius JIM8777
Subsystem of AGORA 1.03 Streptococcus salivarius JIM8777, a genome-scale metabolic model of Streptococcus salivarius JIM8777. It holds 59 reactions and 23 genes.

reaction | equation | compartment | EC | gene rule | PMID
CDPEAS: R07384 | CMP + 2 H+ + Plasmenylethanolamine <-> 1-Alkenyl-2-acylglycerol + CDP-ethanolamine(1-) | cytosol | - | g.26457.CDS.1327 | -
CDPGLYCGPT: CDP-glycerol polyglycerophosphate glycerophosphotransferase | N-Acetyl-beta-D-mannosaminyl-1,4-N-acetyl-D- glucosaminyldiphosphoundecaprenol + 45 CDPglycerol <-> 45 CMP + 45 H+ + Prenol-45n teichoic acid | cytosol | - | unknown gene | -
ALAPGPL: D-alanine-polyphosphoribitol ligase | 45 D-alanine + 45 ATP + Prenol-45n teichoic acid -> 45 AMP + 45 H2O + 45 Diphosphate + Prenol-45n teichoic acid-alanine substituted | cytosol | - | g.26457.CDS.1820 and g.26457.CDS.1843 and g.26457.CDS.1228 and g.26457.CDS.1507 | -
TECAAE: Teichoic acid D-alanine substituted export | Peptidoglycan polymer (n-1 subunits) + Prenol-45n teichoic acid-alanine substituted <-> glycerol teichoic acid (n=45), linked, D-ala substituted + Undecaprenyl phosphate | cytosol | - | unknown gene | -
ACGAMT: UDP-N-acetylglucosamine:undecaprenylphosphate N-acetylglucosamine -1-phosphate transferase | UDP-N-acetyl-alpha-D-glucosamine(2-) + Undecaprenyl phosphate -> UMP + Undecaprenyl diphospho N-acetyl-glucosamine | cytosol | - | g.26457.CDS.346 | -
TECA4S: Minor teichoic acid synthesis (n=30) | H2O + 30 UDP-N-acetyl-D-galactosamine(2-) + 30 UDPglucose <-> minor teichoic acid (acetylgalactosamine glucose phosphate, n=30) + 30 UDP + 30 UMP | cytosol | - | unknown gene | -
PAPPT2: phospho-N-acetylmuramoyl-pentapeptide-transferase (gamma-glutamate) | UDP-N-acetylmuramoyl-L-alanyl-gamma-D-glutamyl-L-lysyl-D-alanyl-D-alanine + Undecaprenyl phosphate -> Undecaprenyl-diphospho-N-acetylmuramoyl-L-alanyl-gamma-D-glutamyl-L-lysyl-D-alanyl-D-alanine + UMP | cytosol | 2.7.8.13 | g.26457.CDS.1327 | -
UAGPT2: UDP-N-acetylglucosamine-N-acetylmuramyl-(pentapeptide)pyrophosphoryl-undecaprenol N-acetylglucosamine transferase | Undecaprenyl-diphospho-N-acetylmuramoyl-L-alanyl-gamma-D-glutamyl-L-lysyl-D-alanyl-D-alanine + UDP-N-acetyl-alpha-D-glucosamine(2-) -> H+ + Undecaprenyl-diphospho-N-acetylmuramoyl-(N-acetylglucosamine)-L-alanyl-gamma-D-glutamyl-L-lysyl-D-alanyl-D-alanine + UDP | cytosol | 2.4.1.227 | g.26457.CDS.91 | -
GLNSP2: glutamine synthetase (uaaGgla) | ATP + Ammonium + Undecaprenyl-diphospho-N-acetylmuramoyl-(N-acetylglucosamine)-L-alanyl-gamma-D-glutamyl-L-lysyl-D-alanyl-D-alanine -> ADP + H+ + phosphate + Undecaprenyl-diphospho-N-acetylmuramoyl-(N-acetylglucosamine)-L-alanyl-D-isoglutaminyl-L-lysyl-D-alanyl-D-alanine | cytosol | 6.3.1.2, 6.3.5.- | g.26457.CDS.1212 | -
PAPPT3: phospho-N-acetylmuramoyl-pentapeptide-transferase (meso-2,6-diaminopimelate) | Undecaprenyl phosphate + UDP-N-acetylmuramoyl-L-alanyl-D-glutamyl-meso-2,6-diaminopimeloyl-D-alanyl-D-alanine -> Undecaprenyl-diphospho-N-acetylmuramoyl-L-alanyl-D-glutamyl-meso-2,6-diaminopimeloyl-D-alanyl-D-alanine + UMP | cytosol | 2.7.8.13 | g.26457.CDS.1327 | -
UAGPT3: UDP-N-acetylglucosamine-N-acetylmuramyl-(pentapeptide)pyrophosphoryl-undecaprenol N-acetylglucosamine transferase | UDP-N-acetyl-alpha-D-glucosamine(2-) + Undecaprenyl-diphospho-N-acetylmuramoyl-L-alanyl-D-glutamyl-meso-2,6-diaminopimeloyl-D-alanyl-D-alanine -> H+ + Undecaprenyl-diphospho-N-acetylmuramoyl-(N-acetylglucosamine)-L-ala-D-glu-meso-2,6-diaminopimeloyl-D-ala-D-ala + UDP | cytosol | 2.4.1.227 | g.26457.CDS.91 | -
GLNSP3: glutamine synthetase (uaagmda) | ATP + Ammonium + Undecaprenyl-diphospho-N-acetylmuramoyl-(N-acetylglucosamine)-L-ala-D-glu-meso-2,6-diaminopimeloyl-D-ala-D-ala -> ADP + H+ + phosphate + Undecaprenyl-diphospho-N-acetylmuramoyl-(N-acetylglucosamine)-L-alanyl-D-glutaminyl-meso-2,6-diaminopimeloyl-D-alanyl-D-alanine | cytosol | 6.3.1.2 | g.26457.CDS.1212 | -
PEPGLY: Peptidoglycan subunit synthesis | Peptidoglycan polymer (n-1 subunits) + H+ + Undecaprenyl-diphospho-N-acetylmuramoyl-(N-acetylglucosamine)-L-ala-D-glu-meso-2,6-diaminopimeloyl-D-ala-D-ala -> Peptidoglycan polymer (n subunits) + CO2 + Undecaprenyl diphosphate | cytosol | - | g.26457.CDS.1845 or g.26457.CDS.903 or g.26457.CDS.724 | -
UDCPDP: undecaprenyl-diphosphatase | H2O + Undecaprenyl diphosphate -> H+ + phosphate + Undecaprenyl phosphate | cytosol | - | g.26457.CDS.653 | -
TECAGE: Teichoic acid glucose substituted export | Peptidoglycan polymer (n-1 subunits) + Prenol-45n teichoic acid-glucose substituted <-> glycerol teichoic acid (n=45), linked, glucose substituted + Undecaprenyl phosphate | cytosol | - | unknown gene | -
TECAUE: Teichoic acid unsubstituted export | Peptidoglycan polymer (n-1 subunits) + Prenol-45n teichoic acid <-> glycerol teichoic acid (n=45), linked, unsubstituted + Undecaprenyl phosphate | cytosol | - | unknown gene | -
PGPGT: Polyglycerol-phosphate alpha-glucosyltransferase | Prenol-45n teichoic acid + 45 UDPglucose <-> 45 H+ + Prenol-45n teichoic acid-glucose substituted + 45 UDP | cytosol | - | unknown gene | -
ETHAAL: Ethanolamine ammonia-lyase | Ethanolamine -> acetaldehyde + Ammonium | cytosol | 4.3.1.7 | g.26457.CDS.344 | -
G1PACT: glucosamine-1-phosphate N-acetyltransferase | Acetyl-CoA + D-Glucosamine 1-phosphate -> N-Acetyl-D-glucosamine 1-phosphate + CoA + H+ | cytosol | 2.3.1.157, 2.3.1.4 | 347253.5.peg.500 | -
GLNSP1: glutamine synthetase (uaaAgld) | ATP + Ammonium + Undecaprenyl-diphospho-N-acetylmuramoyl-(N-acetylglucosamine)-L-alanyl-D-glutamyl-L-lysyl-D-alanyl-D-alanine -> ADP + H+ + phosphate + Undecaprenyl-diphospho-N-acetylmuramoyl-(N-acetylglucosamine)-L-alanyl-D-glutaminyl-L-lysyl-D-alanyl-D-alanine | cytosol | 6.3.1.2 | g.26457.CDS.1212 | -
HDG3PACT: Hexadecanoyl(palmitoyl)-glycerol-3-phosphate O-acyltransferase | Glycerol 3-phosphate + fa6coa,Iso-C16:0 CoA Isohexadecanoyl-CoA <-> 1-hexadecanoyl-sn-glycerol 3-phosphate + CoA | cytosol | - | g.26457.CDS.980 and g.26457.CDS.711 | -
IHDUDPMG: isoheptadecanoyl-UDP-glucosyltransferase (monoglucosyl) | 1,2-Diisoheptadecanoyl-sn-glycerol + UDPglucose <-> H+ + Monoglucosyl-1,2 diisoheptadecanoylglycerol + UDP | cytosol | - | unknown gene | -
IHDUDPG: isoheptadecanoyl-UDP-glucosyltransferase (diglucosyl) | Monoglucosyl-1,2 diisoheptadecanoylglycerol + UDPglucose <-> Diglucosyl-1,2 diisoheptadecanoylglycerol + H+ + UDP | cytosol | - | unknown gene | -
TECA1SI17: isoheptadecanoyl-lipoteichoic acid synthesis (n=24), linked, unsubstituted | 24 CDPglycerol + Diglucosyl-1,2 diisoheptadecanoylglycerol <-> 24 CMP + 24 H+ + Isoheptadecanoyllipoteichoic acid (n=24), linked, unsubstituted | cytosol | - | unknown gene | -
TECA2SI17: Isoheptadecanoyl-lipoteichoic acid synthesis n=24 linked glucose substituted | Isoheptadecanoyllipoteichoic acid (n=24), linked, unsubstituted + 24 UDPglucose <-> 24 H+ + Isoheptadecanoyllipoteichoic acid (n=24), linked, glucose substituted + 24 UDP | cytosol | - | unknown gene | -
TECA3SI17: Isoheptadecanoyl-lipoteichoic acid synthesis n=24 unlinked D-alanine substituted | 24 D-alanine + 24 ATP + Isoheptadecanoyllipoteichoic acid (n=24), linked, unsubstituted -> 24 AMP + 24 H2O + Isoheptadecanoyllipoteichoic acid (n=24), linked, D-alanine substituted + 24 Diphosphate | cytosol | - | g.26457.CDS.1820 | -
TECA5SI17: isoheptadecanoyl-lipoteichoic acid synthesis (n=24), linked, N-acetylglucosamine substituted | Isoheptadecanoyllipoteichoic acid (n=24), linked, unsubstituted + 24 UDP-N-acetyl-alpha-D-glucosamine(2-) <-> 24 H+ + Isoheptadecanoyllipoteichoic acid (n=24), linked, N-acetyl-D-glucosamine + 24 UDP | cytosol | - | g.26457.CDS.346 | -
PGAMT: phosphoglucosamine mutase | D-Glucosamine 1-phosphate <-> D-Glucosamine 6-phosphate | cytosol | 5.4.2.10 | 347253.5.peg.732 | -
SGAT: Stearoyl-glycerol-3-phosphate O-acyltransferase | Glycerol 3-phosphate + Stearoyl-CoA (n-C18:0CoA) -> 1-octadecanoyl-sn-glycerol 3-phosphate + CoA | cytosol | - | g.26457.CDS.980 and g.26457.CDS.711 | -
SUDPMGT: Stearoyl-UDP-glucosyltransferase monoglucosyl | 1,2-Diacyl-sn-glycerol (dioctadecanoyl, n-C18:0) + UDPglucose -> H+ + Monoglucosyl-1,2 distearoylglycerol + UDP | cytosol | - | unknown gene | -
SUDPDGT: Stearoyl-UDP-glucosyltransferase diglucosyl | Monoglucosyl-1,2 distearoylglycerol + UDPglucose -> Diglucosyl-1,2 distearoylglycerol + H+ + UDP | cytosol | - | unknown gene | -
TECA1S180: stearoyl-lipoteichoic acid synthesis (n=24), linked, unsubstituted | 24 CDPglycerol + Diglucosyl-1,2 distearoylglycerol <-> 24 CMP + 24 H+ + Stearoyllipoteichoic acid (n=24), linked, unsubstituted | cytosol | - | unknown gene | -
TECA2S180: Stearoyl-lipoteichoic acsd synthesis n=24 linked glucose substituted | Stearoyllipoteichoic acid (n=24), linked, unsubstituted + 24 UDPglucose <-> 24 H+ + Stearoyllipoteichoic acid (n=24), linked, glucose substituted + 24 UDP | cytosol | - | unknown gene | -
TECA3S180: Stearoyl-lipoteichoic acid synthesis n=24 unlinked D-alanine substituted | 24 D-alanine + 24 ATP + Stearoyllipoteichoic acid (n=24), linked, unsubstituted -> 24 AMP + 24 H2O + 24 Diphosphate + Stearoyllipoteichoic acid (n=24), linked, D-alanine substituted | cytosol | - | g.26457.CDS.1820 | -
TECA5S180: stearoyl-lipoteichoic acid synthesis (n=24), linked, N-acetylglucosamine substituted | Stearoyllipoteichoic acid (n=24), linked, unsubstituted + 24 UDP-N-acetyl-alpha-D-glucosamine(2-) <-> 24 H+ + Stearoyllipoteichoic acid (n=24), linked, N-acetyl-D-glucosamine + 24 UDP | cytosol | - | g.26457.CDS.346 | -
TDG3PACT: Tetradecanoyl-CoA(myristoyl)-glycerol-3-phosphate O-acyltransferase | Glycerol 3-phosphate + Tetradecanoyl-CoA (n-C14:0CoA) <-> 1-tetradecanoyl-sn-glycerol 3-phosphate + CoA | cytosol | - | g.26457.CDS.711 and g.26457.CDS.980 | -
TDPDRE: DTDP-4-Dehydrorhamnose 3, 5-Epimerase | dTDP-4-dehydro-6-deoxy-alpha-D-glucose(2-) -> dTDP-4-dehydro-6-deoxy-L-mannose(2-) | cytosol | 5.1.3.13 | g.26457.CDS.443 | -
TECA1SAI17: anteisoheptadecanoyl-lipoteichoic acid synthesis (n=24), linked, unsubstituted | 24 CDPglycerol + Diglucosyl-1,2 dianteisoheptadecanoylglycerol <-> Anteisoheptadecanoyllipoteichoic acid (n=24), linked, unsubstituted + 24 CMP + 24 H+ | cytosol | - | unknown gene | -
TECA2SAI17: Anteisoheptadecanoyl-lipoteichoic acid synthesis n=24 linked glucose substituted | Anteisoheptadecanoyllipoteichoic acid (n=24), linked, unsubstituted + 24 UDPglucose <-> Anteisoheptadecanoyllipoteichoic acid (n=24), linked, glucose substituted + 24 H+ + 24 UDP | cytosol | - | unknown gene | -
TECA3SAI17: Anteisoheptadecanoyl-lipoteichoic acid synthesis n=24 unlinked D-alanine substituted | Anteisoheptadecanoyllipoteichoic acid (n=24), linked, unsubstituted + 24 D-alanine + 24 ATP -> Anteisoheptadecanoyllipoteichoic acid (n=24), linked, D-alanine substituted + 24 AMP + 24 H2O + 24 Diphosphate | cytosol | - | g.26457.CDS.1820 | -
TECA5SAI17: anteisoheptadecanoyl-lipoteichoic acid synthesis (n=24), linked, N-acetylglucosamine substituted | Anteisoheptadecanoyllipoteichoic acid (n=24), linked, unsubstituted + 24 UDP-N-acetyl-alpha-D-glucosamine(2-) <-> Anteisoheptadecanoyllipoteichoic acid (n=24), linked, N-acetyl-D-glucosamine + 24 H+ + 24 UDP | cytosol | - | g.26457.CDS.346 | -
TECA3S140: Myristoyl-lipoteichoic acid synthesis n=24 unlinked D-alanine substituted | 24 D-alanine + 24 ATP + Myristoyllipoteichoic acid (n=24), linked, unsubstituted -> 24 AMP + 24 H2O + Myristoyllipoteichoic acid (n=24), linked, D-alanine substituted + 24 Diphosphate | cytosol | - | g.26457.CDS.1820 | -
TECA3S160: Palmitoyl-lipoteichoic acid synthesis n=24 unlinked D-alanine substituted | 24 D-alanine + 24 ATP + Palmitoyllipoteichoic acid (n=24), linked, unsubstituted -> 24 AMP + 24 H2O + Palmitoyllipoteichoic acid (n=24), linked, D-alanine substituted + 24 Diphosphate | cytosol | - | g.26457.CDS.1820 | -
TECA3SAI15: Anteisopentadecanoyl-lipoteichoic acid synthesis n=24 unlinked D-alanine substituted | Anteisopentadecanoyllipoteichoic acid (n=24), linked, unsubstituted + 24 D-alanine + 24 ATP -> Anteisopentadecanoyllipoteichoic acid (n=24), linked, D-alanine substituted + 24 AMP + 24 H2O + 24 Diphosphate | cytosol | - | g.26457.CDS.1820 | -
TECA3SI14: Isotetradecanoyl-lipoteichoic acid synthesis n=24 unlinked D-alanine substituted | 24 D-alanine + 24 ATP + Isotetradecanoyllipoteichoic acid (n=24), linked, unsubstituted -> 24 AMP + 24 H2O + Isotetradecanoyllipoteichoic acid (n=24), linked, D-alanine substituted + 24 Diphosphate | cytosol | - | g.26457.CDS.1820 | -
TECA3SI15: Isopentadecanoyl-lipoteichoic acid synthesis n=24 unlinked D-alanine substituted | 24 D-alanine + 24 ATP + Isopentadecanoyllipoteichoic acid (n=24), linked, unsubstituted -> 24 AMP + 24 H2O + Isopentadecanoyllipoteichoic acid (n=24), linked, D-alanine substituted + 24 Diphosphate | cytosol | - | g.26457.CDS.1820 | -
TECA3SI16: Isohexadecanoyl-lipoteichoic acid synthesis n=24 unlinked D-alanine substituted | 24 D-alanine + 24 ATP + Isohexadecanoyllipoteichoic acid (n=24), linked, unsubstituted -> 24 AMP + 24 H2O + Isohexadecanoyllipoteichoic acid (n=24), linked, D-alanine substituted + 24 Diphosphate | cytosol | - | g.26457.CDS.1820 | -
TECA5S140: myristoyl-lipoteichoic acid synthesis (n=24), linked, N-acetylglucosamine substituted | Myristoyllipoteichoic acid (n=24), linked, unsubstituted + 24 UDP-N-acetyl-alpha-D-glucosamine(2-) <-> 24 H+ + Myristoyllipoteichoic acid (n=24), linked, N-acetyl-D-glucosamine + 24 UDP | cytosol | - | g.26457.CDS.346 | -
TECA5S160: palmitoyl-lipoteichoic acid synthesis (n=24), linked, N-acetylglucosamine substituted | Palmitoyllipoteichoic acid (n=24), linked, unsubstituted + 24 UDP-N-acetyl-alpha-D-glucosamine(2-) <-> 24 H+ + Palmitoyllipoteichoic acid (n=24), linked, N-acetyl-D-glucosamine + 24 UDP | cytosol | - | g.26457.CDS.346 | -
TECA5SAI15: anteisopentadecanoyl-lipoteichoic acid synthesis (n=24), linked, N-acetylglucosamine substituted | Anteisopentadecanoyllipoteichoic acid (n=24), linked, unsubstituted + 24 UDP-N-acetyl-alpha-D-glucosamine(2-) <-> Anteisopentadecanoyllipoteichoic acid (n=24), linked, N-acetyl-D-glucosamine + 24 H+ + 24 UDP | cytosol | - | g.26457.CDS.346 | -
TECA5SI14: isotetradecanoyl-lipoteichoic acid synthesis (n=24), linked, N-acetylglucosamine substituted | Isotetradecanoyllipoteichoic acid (n=24), linked, unsubstituted + 24 UDP-N-acetyl-alpha-D-glucosamine(2-) <-> 24 H+ + Isotetradecanoyllipoteichoic acid (n=24), linked, N-acetyl-D-glucosamine + 24 UDP | cytosol | - | g.26457.CDS.346 | -
TECA5SI15: isopentadecanoyl-lipoteichoic acid synthesis (n=24), linked, N-acetylglucosamine substituted | Isopentadecanoyllipoteichoic acid (n=24), linked, unsubstituted + 24 UDP-N-acetyl-alpha-D-glucosamine(2-) <-> 24 H+ + Isopentadecanoyllipoteichoic acid (n=24), linked, N-acetyl-D-glucosamine + 24 UDP | cytosol | - | g.26457.CDS.346 | -
TECA5SI16: isohexadecanoyl-lipoteichoic acid synthesis (n=24), linked, N-acetylglucosamine substituted | Isohexadecanoyllipoteichoic acid (n=24), linked, unsubstituted + 24 UDP-N-acetyl-alpha-D-glucosamine(2-) <-> 24 H+ + Isohexadecanoyllipoteichoic acid (n=24), linked, N-acetyl-D-glucosamine + 24 UDP | cytosol | - | g.26457.CDS.346 | -
UAPGR: UDP-N-acetylenolpyruvoylglucosamine reductase | H+ + NADPH + UDP-N-acetyl-3-O-(1-carboxyvinyl)-D-glucosamine -> NADP+ + UDP-N-acetylmuramate | cytosol | 1.3.1.98 | g.26457.CDS.1669 | -
UAMAS: UDP-N-acetylmuramoyl-L-alanine synthetase | L-alanine + ATP + UDP-N-acetylmuramate -> ADP + H+ + phosphate + UDP-N-acetylmuramoyl-L-alanine | cytosol | 6.3.2.8 | g.26457.CDS.913 | -
UAMAGS: UDP-N-acetylmuramoyl-L-alanyl-D-glutamate synthetase | ATP + D-Glutamate + UDP-N-acetylmuramoyl-L-alanine -> ADP + H+ + phosphate + UDP-N-acetylmuramoyl-L-alanyl-D-glutamate | cytosol | 6.3.2.9 | g.26457.CDS.505 | -
UAAGDS: UDP-N-acetylmuramoyl-L-alanyl-D-glutamyl-meso-2,6-diaminopimelate synthetase | meso-2,6-Diaminoheptanedioate + ATP + UDP-N-acetylmuramoyl-L-alanyl-D-glutamate -> ADP + H+ + phosphate + UDP-N-acetylmuramoyl-L-alanyl-D-gamma-glutamyl-meso-2,6-diaminopimelate | cytosol | 6.3.2.13 | unknown gene | -
UGMDDS: UDP-N-acetylmuramoyl-L-alanyl-D-glutamyl-meso-2,6-diaminopimeloyl-D-alanyl-D-alanine synthetase | D-Alanyl-D-alanine + ATP + UDP-N-acetylmuramoyl-L-alanyl-D-gamma-glutamyl-meso-2,6-diaminopimelate -> ADP + H+ + phosphate + UDP-N-acetylmuramoyl-L-alanyl-D-glutamyl-meso-2,6-diaminopimeloyl-D-alanyl-D-alanine | cytosol | 6.3.2.10 | g.26457.CDS.1344 | -
UDCPDPS: Undecaprenyl diphosphate synthase | Farnesyl diphosphate + 8 Isopentenyl diphosphate -> 8 Diphosphate + Undecaprenyl diphosphate | cytosol | 2.5.1, 2.5.1.31, 2.5.1. | g.26457.CDS.623 | -